# Cardiolipin Biosynthesis CL(15:1(11Z)/16:1(9Z)/16:1(9Z)/23:1(9Z)) (PW012072)

Organism: Saccharomyces cerevisiae S288C
Source: YMDB

## Proteins
Probable 1-acyl-sn-glycerol-3-phosphate acyltransferase (SLC1, YDL052C, P33333); Glycerol-3-phosphate O-acyltransferase 1 (GPT1, YBL011W, P32784); Glycerol-3-phosphate O-acyltransferase 2 (GPT2, YKR067W, P36148); Lysophospholipid acyltransferase (ALE1, YOR175C, Q08548); CDP-diacylglycerol--glycerol-3-phosphate 3-phosphatidyltransferase (PGS1, YCL004W, P25578); Phosphatidate cytidylyltransferase (CDS1, YBR029C, P38221); Cardiolipin synthase (CRD1, YDL142C, Q07560); Lipase 5 (TGL5, YOR081C, Q12043); Lipase 4 (TGL4, YKR089C, P36165); Phosphatidylglycerophosphatase GEP4, mitochondrial (GEP4, YHR100C, P38812); Taz1p (N1NWI7); Cld1p (N1P9W4); Mitochondrial distribution and morphology protein 35 (MDM35, YKL053C-A, O60200); Mitochondrial distribution and morphology protein 10 (MDM10, YAL010C, P18409); Maintenance of mitochondrial morphology protein 1 (MMM1, YLL006W, P41800); Mitochondrial distribution and morphology protein 34 (MDM34, YGL219C, P53083); Phosphatidate cytidylyltransferase, mitochondrial (TAM41, YGR046W, P53230); Protein UPS1, mitochondrial (UPS1, YLR193C, Q05776); Lysophosphatidic acid:oleoyl-CoA acyltransferase 1 (LOA1, YPR139C, Q06508); Mitochondrial distribution and morphology protein 12 (MDM12, YOL009C, Q92328)

## Metabolites
Coenzyme A; Glycerol 3-phosphate; Pyrophosphate; LPA(16:0/0:0); Cytidine triphosphate; Palmityl-CoA; Dihydroxyacetone phosphate; Cytidine monophosphate; NADPH; NADP; hexadec-2-enoyl-CoA; palmitoyl-CoA; hydron; water; phosphate; PA(16:0/16:1(9Z)); CL(15:1(11Z)/16:1(9Z)/16:1(9Z)/23:1(9Z)); 1-MLCL(0:0/16:0/16:0/16:0); 2-MLCL(16:0/16:0/16:0/0:0); CDP-DG(15:1(11Z)/16:1(9Z)); CDP-DG(16:1(9Z)/23:1(9Z)); PA(15:1(11Z)/16:1(9Z)); PGP(15:1(11Z)/16:1(9Z)); PG(15:1(11Z)/16:1(9Z)); Glycerone phosphate

## Reactions of these enzymes among the pathway's metabolites
1. PA(15:1(11Z)/16:1(9Z)) + Hydrogen Ion + Cytidine triphosphate => Pyrophosphate + CDP-DG(15:1(11Z)/16:1(9Z)); enzyme: Phosphatidate cytidylyltransferase (CDS1), Phosphatidate cytidylyltransferase, mitochondrial (TAM41)
2. CDP-DG(15:1(11Z)/16:1(9Z)) + Glycerol 3-phosphate => PGP(15:1(11Z)/16:1(9Z)) + Hydrogen Ion + Cytidine monophosphate; enzyme: CDP-diacylglycerol--glycerol-3-phosphate 3-phosphatidyltransferase (PGS1)
3. PGP(15:1(11Z)/16:1(9Z)) + Water => Phosphate + PG(15:1(11Z)/16:1(9Z)); enzyme: Phosphatidylglycerophosphatase GEP4, mitochondrial (GEP4)
4. PG(15:1(11Z)/16:1(9Z)) + CDP-DG(16:1(9Z)/23:1(9Z)) => Cytidine monophosphate + Hydrogen Ion + CL(15:1(11Z)/16:1(9Z)/16:1(9Z)/23:1(9Z)); enzyme: Cardiolipin synthase (CRD1)
5. CL(15:1(11Z)/16:1(9Z)/16:1(9Z)/23:1(9Z)) => 1-MLCL(0:0/16:0/16:0/16:0); enzyme: Cld1p (N1P9W4)
6. 2-MLCL(16:0/16:0/16:0/0:0) => CL(15:1(11Z)/16:1(9Z)/16:1(9Z)/23:1(9Z)); enzyme: Taz1p (N1NWI7)